# Flagellar assembly - Shewanella sp. Pdp11
KEGG pathway shep02040
Organism: Shewanella sp. Pdp11 (Prokaryotes > Bacteria > other Gammaproteobacteria > Shewanella)
Projected from a reference pathway through KEGG orthologs, so not all of it need apply to this organism.
Only part of this genome's gene assignments is listed here.
Class: Cellular Processes > Cell motility

Genes:
flgB (AYJ58_17125): flagellar basal-body rod protein FlgB [K02387]
flgG (AYJ58_17100): flagellar basal-body rod protein FlgG [K02392]
AYJ58_17085: flagellar rod assembly protein/muramidase FlgJ [K02395]
AYJ58_17070: flagellin [K02406]
fliI (AYJ58_17005): flagellum-specific ATP synthase [K02412; EC 7.4.2.8]
AYJ58_17000: flagellar export protein FliJ [K02413]
